Puromycin biosynthesis in an organism or community that the file does not name
Subsystem of KEGGModel (opencobra/cobratoolbox), a genome-scale metabolic model of an organism or community that the file does not name. It holds 10 reactions.
The model file names no subsystems; reactions are grouped by the subsystem or pathway that their identifiers have in BiGG, VMH, KEGG or MetaCyc, so a group may be only a fragment of its pathway.

- ATP C10H12N5O13P3 + Nicotinamide adenine dinucleotide ⇌ H+ + Nicotinamide adenine dinucleotide - reduced + 3'-Keto-3'-deoxy-ATP in the cytosol. rxn03938, no gene assigned.
- 3'-Keto-3'-deoxy-ATP ⇌ Diphosphate + 3'-Keto-3'-deoxy-AMP in the cytosol. rxn06949, no gene assigned.
- 3'-Keto-3'-deoxy-AMP ⇌ 3'-Amino-3'-deoxy-AMP in the cytosol. rxn03940, no gene assigned.
- L-Tyrosine + 3'-Amino-3'-deoxy-AMP ⇌ N6,N6,O-Trimethylpuromycin-5'-phosphate in the cytosol. rxn03941, no gene assigned.
- Acetyl-CoA + N6,N6,O-Trimethylpuromycin-5'-phosphate ⇌ Coenzyme A + N-Acetyl-N6,N6,O-tridemethylpuromycin-5'-phosphate in the cytosol. rxn03942, no gene assigned.
- amet + N-Acetyl-N6,N6,O-tridemethylpuromycin-5'-phosphate ⇌ S-Adenosyl-L-homocysteine + N-Acetyl-N6,O-didemethylpuromycin-5'-phosphate in the cytosol. rxn03943, no gene assigned.
- amet + N-Acetyl-N6,O-didemethylpuromycin-5'-phosphate ⇌ S-Adenosyl-L-homocysteine + N-Acetyl-O-demethylpuromycin-5'-phosphate in the cytosol. rxn03944, no gene assigned.
- N-Acetyl-O-demethylpuromycin-5'-phosphate ⇌ N-Acetyl-O-demethylpuromycin in the cytosol. rxn03945, no gene assigned.
- amet + N-Acetyl-O-demethylpuromycin ⇌ S-Adenosyl-L-homocysteine + N-Acetylpuromycin in the cytosol. rxn03946, no gene assigned.
- H2O + N-Acetylpuromycin ⇌ ac + Puromycin in the cytosol. rxn03947, no gene assigned.